Nitrogen cycle - Rhodopseudomonas sp. BAL398
KEGG pathway rhol01310
Organism: Rhodopseudomonas sp. BAL398 (Prokaryotes > Bacteria > Alphaproteobacteria > Rhodopseudomonas)
The steps and any description are KEGG's general ones. This genome's genes are matched to them by orthology.
Only part of this genome's gene assignments is listed here.
Class: Pathway map

This map is essentially the same as map00910 Nitrogen metabolism, but an emphasis here is how chemical compounds are transformed as a biogeochemical cycle and how different microorganisms are involved in specific transformation processes represented by KEGG module M numbers. They include: nitrogen fixation of converting atmospheric nitrogen to ammonia by diazotrophs, such as Rhizobium and Klebsiella, nitrification or oxidation of ammonia to nitrite and nitrate by denitrifying bacteria, such as Nitrosospira, denitrification or reduction of nitrate ultimately to molecular nitrogen by denitrifying bacteria, such as Pseudomonas, dissimilatory nitrate reduction from nitrate to ammonia by many bacteria including Enterobacteria, and annamox or anaerobic ammonium oxidation for conversion of nitrite and ammonium ion directly to molecular nitrogen by certain Planctomycetota. In the nitrogen cycle, eukaryotes are involved only in the energy-consuming assimilatory nitrate reduction. More details of organism groups responsible for each transformation step can be viewed from Taxonomy mapping.

## Reactions
Nitrogen => Ammonia. 16 ATP + Nitrogen + 8 Reduced ferredoxin + 8 H+ + 16 H2O <=> 16 Orthophosphate + 16 ADP + 8 Oxidized ferredoxin + 2 Ammonia + Hydrogen (R05185, EC 1.18.6.1). Catalysed by nitrogenase molybdenum-iron protein alpha chain: nifD (RBJ75_17025); nitrogenase iron protein NifH: nifH (RBJ75_17030).
Nitrous oxide => Nitrogen. Nitrogen + 2 Ferricytochrome c + H2O <=> Nitrous oxide + 2 Ferrocytochrome c + 2 H+ (R02804, EC 1.7.2.4). Catalysed by nitrous-oxide reductase: nosZ (RBJ75_23125).
Nitrate => Nitrite. Nitrite + Acceptor + H2O <=> Nitrate + Reduced acceptor (R00798, EC 1.7.99.-). Catalysed by nitrate reductase / nitrite oxidoreductase, beta subunit: narH (RBJ75_24285); nitrate reductase gamma subunit: narI (RBJ75_24295).
Nitrate => Nitrite. Nitrate + Hydroquinone <=> Nitrite + Quinone + H2O (R09497, EC 1.7.5.1). Catalysed by nitrate reductase / nitrite oxidoreductase, beta subunit: narH; nitrate reductase gamma subunit: narI.
